AGORA2 Escherichia coli KTE126: Nucleotide interconversion
Organism: Escherichia coli KTE126
86 reactions and 77 genes.

1. 2,3-Cyclic UMP 3-nucleotidohydrolase, EC 3.1.4.16
   2,3-cyclic UMP(1-) + H2O => 3-UMP(2-) + H+  (cytosol)
   Genes: A1YC_RS22175
   MetaNetX MNXR34

2. 2,3-Cyclic CMP 3-nucleotidohydrolase, EC 3.1.4.16
   2,3-Cyclic CMP + H2O => 3-cmp + H+  (cytosol)
   Genes: A1YC_RS22175
   MetaNetX MNXR35

3. 2,3-Cyclic AMP 3-nucleotidohydrolase, EC 3.1.4.16
   2,3-Cyclic AMP + H2O => 3-AMP(2-) + H+  (cytosol)
   Genes: A1YC_RS22175
   MetaNetX MNXR36

4. 2,3-Cyclic GMP 3-nucleotidohydrolase, EC 3.1.4.16
   2,3-Cyclic GMP + H2O => 3-GMP + H+  (cytosol)
   Genes: A1YC_RS22175
   MetaNetX MNXR37

5. Adenylate Kinase, EC 2.7.4.3
   AMP + ATP <=> 2 ADP  (cytosol)
   Genes: 1182713.3.1644_17.peg
   Rhea 12976; KEGG R00127; MetaNetX MNXR95450

6. Adentylate Kinase (GTP), EC 2.7.4.10, 2.7.4.4
   AMP + GTP <=> ADP + GDP  (cytosol)
   Genes: 1182713.3.1644_17.peg
   MetaNetX MNXR95452

7. Adenylate Cyclase, EC 4.6.1.1
   ATP => 3,5-cyclic AMP(1-) + Diphosphate  (cytosol)
   Genes: (A1YC_RS01630 or A1YC_RS18920 or WP_001553689.1) or (A1YC_RS18920 or A1YC_RS01630 or WP_001553689.1)
   Rhea 15392; KEGG R00089; MetaNetX MNXR95444

8. 3, 5-Cyclic-Nucleotide Phosphodiesterase, EC 3.1.4.17, 3.1.4.53
   3,5-cyclic AMP(1-) + H2O => AMP + H+  (cytosol)
   Genes: A1YC_RS18805
   Rhea 25280; KEGG R00191; MetaNetX MNXR95886

9. ADPribose Diphosphatase, EC 3.6.1.13
   ADPribose + H2O => AMP + 2 H+ + alpha-D-Ribose 5-phosphate  (cytosol)
   Genes: A1YC_RS18815 or WP_000917117.1
   MetaNetX MNXR95480

10. AMP nucleosidase, EC 3.2.2.4
   AMP + H2O => Adenine + alpha-D-Ribose 5-phosphate  (cytosol)
   Genes: WP_001060231.1 or A1YC_RS07695
   MetaNetX MNXR68363

11. adenine deaminase, EC 3.5.4.2
   Adenine + H2O + H+ => Hypoxanthine + Ammonium  (cytosol)
   Genes: A1YC_RS02885 or WP_001553637.1
   Rhea 23691; KEGG R01244; MetaNetX MNXR95443

12. hypoxanthine dehydrogenase, EC 1.17.1.4
   H2O + Hypoxanthine + NAD+ => H+ + NADH + Xanthine  (cytosol)
   Genes: A1YC_RS17795 or A1YC_RS17800 or A1YC_RS17805
   Rhea 24673; KEGG R01768; MetaNetX MNXR100747

13. Purine-Nucleoside Phosphorylase (Xanthosine), EC 2.4.2.-, 2.4.2.1
   phosphate + xanthosine <=> alpha-D-Ribose 1-phosphate + Xanthine  (cytosol)
   Genes: A1YC_RS21345 or A1YC_RS05675 or (WP_000224879.1 or WP_000283878.1)
   Rhea 27641; KEGG R02297; MetaNetX MNXR103349

14. Purine-Nucleoside Phosphorylase (Adenosine), EC 2.4.2.1
   Adenosine + phosphate <=> Adenine + alpha-D-Ribose 1-phosphate  (cytosol)
   Genes: A1YC_RS21345 or A1YC_RS05675 or (WP_000283878.1 or WP_000224879.1)
   Rhea 27645; KEGG R01561; MetaNetX MNXR103343

15. Ap4A hydrolase, EC 3.6.1.41
   P(1),P(4)-bis(5-adenosyl) tetraphosphate(4-) + H2O => 2 ADP + 2 H+  (cytosol)
   Genes: A1YC_RS21010
   MetaNetX MNXR734

16. 3, 5-Bisphosphate Nucleotidase, EC 3.1.3.7, 3.1.3.97
   H2O + adenosine 3,5-bismonophosphate(4-) => AMP + phosphate  (cytosol)
   Genes: A1YC_RS22170
   Rhea 10043; KEGG R00188; MetaNetX MNXR96321

17. 3,5-Cyclic-nucleotide 5-nucleotidohydrolase
   3,5-Cyclic nucleotide + H2O <=> Nucleoside 5-phosphate  (cytosol)
   Genes: A1YC_RS18805

18. ATPcytidine 5-Phosphotransferase, EC 2.7.1.213, 2.7.1.48
   ATP + Cytidine => ADP + CMP + H+  (cytosol)
   Genes: A1YC_RS07220 or WP_001295424.1 or (WP_000808354.1 or A1YC_RS17455)
   Rhea 24677; KEGG R00513; MetaNetX MNXR97041

19. cytidine kinase (GTP), EC 2.7.1.213, 2.7.1.48
   Cytidine + GTP => CMP + GDP + H+  (cytosol)
   Genes: A1YC_RS07220 or WP_001295424.1 or (A1YC_RS17455 or WP_000808354.1)
   Rhea 28165; KEGG R00517; MetaNetX MNXR97042

20. Cytidylate Kinase (CMP), EC 2.7.4.14, 2.7.4.25
   ATP + CMP <=> ADP + CDP  (cytosol)
   Genes: A1YC_RS13190 or WP_000125016.1
   Rhea 11603; KEGG R00512; MetaNetX MNXR97047

21. adenylate kinase (CTP)
   AMP + CTP <=> ADP + CDP  (cytosol)
   Genes: 1182713.3.1644_17.peg

22. Nucleoside-Diphosphate Kinase (ATP:CDP), EC 2.7.4.6
   ATP + CDP <=> ADP + CTP  (cytosol)
   Genes: A1YC_RS05205 or WP_001553278.1
   Rhea 25240; KEGG R00570; MetaNetX MNXR101936

23. dCTP deaminase, EC 3.5.4.13
   CTP + H2O + H+ => Ammonium + UTP  (cytosol)
   Genes: WP_001234767.1 or A1YC_RS07225
   MetaNetX MNXR82167

24. CTP Synthase (NH3), EC 6.3.4.2
   ATP + Ammonium + UTP => ADP + CTP + 2 H+ + phosphate  (cytosol)
   Genes: A1YC_RS17340 or (WP_000207680.1 or A1YC_RS19455)
   Rhea 16600; KEGG R00571; MetaNetX MNXR96944

25. ribonucleoside-triphosphate reductase (CTP), EC 1.17.4.2
   CTP + Reduced thioredoxin => dCTP + H2O + Oxidized thioredoxin  (cytosol)
   Genes: A1YC_RS22070
   KEGG R02022; MetaNetX MNXR104076

26. adenylate kinase (dCTP)
   AMP + dCTP <=> ADP + dCDP  (cytosol)
   Genes: 1182713.3.1644_17.peg

27. Cytidylate Kinase (dCMP), EC 2.7.4.13, 2.7.4.14, 2.7.4.25
   ATP + dCMP <=> ADP + dCDP  (cytosol)
   Genes: WP_000125016.1 or A1YC_RS13190
   Rhea 25097; KEGG R01665; MetaNetX MNXR97053

28. Nucleoside-Diphosphate Kinase (ATP:dCDP), EC 2.7.4.6
   ATP + dCDP <=> ADP + dCTP  (cytosol)
   Genes: A1YC_RS05205 or WP_001553278.1
   Rhea 27681; KEGG R02326; MetaNetX MNXR101939

29. dCTP deaminase, EC 3.5.4.13
   dCTP + H2O + H+ => dUTP + Ammonium  (cytosol)
   Genes: A1YC_RS07225 or WP_001234767.1
   Rhea 22683; KEGG R02325; MetaNetX MNXR97201

30. adenylate kinase (dUTP)
   AMP + dUTP <=> ADP + dUDP  (cytosol)
   Genes: 1182713.3.1644_17.peg

31. Nucleoside-Diphosphate Kinase (ATP:dUDP), EC 2.7.4.6
   ATP + dUDP <=> ADP + dUTP  (cytosol)
   Genes: A1YC_RS05205 or WP_001553278.1
   Rhea 28585; KEGG R02331; MetaNetX MNXR101938

32. ATP:dUMP Phosphotransferase, EC 3.2.1.18
   ATP + dUMP <=> ADP + dUDP  (cytosol)
   Genes: A1YC_RS22795 or WP_001295237.1 or A1YC_RS03020
   MetaNetX MNXR70065

33. UTPcytidine 5-phosphotransferase, EC 2.7.1.48
   Cytidine + UTP => CMP + H+ + UDP  (cytosol)
   Genes: A1YC_RS07220 or WP_001295424.1 or (WP_000808354.1 or A1YC_RS17455)
   MetaNetX MNXR73672

34. Nucleoside-Diphosphate Kinase (ATP:UDP), EC 2.7.4.6
   ATP + UDP <=> ADP + UTP  (cytosol)
   Genes: 1182713.3.3805_16.peg
   Rhea 25101; KEGG R00156; MetaNetX MNXR101935

35. ribonucleoside-triphosphate reductase (UTP), EC 1.17.4.2
   Reduced thioredoxin + UTP => dUTP + H2O + Oxidized thioredoxin  (cytosol)
   Genes: A1YC_RS22070
   KEGG R02023; MetaNetX MNXR104079

36. Uridine triphosphate:AMP phosphotransferase, EC 2.7.4.10
   AMP + UTP <=> ADP + UDP  (cytosol)
   Genes: 1182713.3.1644_17.peg
   MetaNetX MNXR73615

37. Ribonucleoside-Diphosphate Reductase (CDP), EC 1.17.4.1
   CDP + Reduced thioredoxin => dCDP + H2O + Oxidized thioredoxin  (cytosol)
   Genes: A1YC_RS06420 or (A1YC_RS16725 and A1YC_RS16730 and A1YC_RS16720) or A1YC_RS06425
   KEGG R02024; MetaNetX MNXR104064

38. Deoxyguanylate Kinase (dGMP:ATP), EC 2.7.4.12, 2.7.4.13, 2.7.4.8
   ATP + dGMP <=> ADP + dGDP  (cytosol)
   Genes: (WP_001295237.1 or A1YC_RS22795 or A1YC_RS03020) or WP_001552516.1 or (A1YC_RS22795 or WP_001295237.1 or A1YC_RS03020)
   Rhea 12700; KEGG R02090; MetaNetX MNXR97320

39. adenylate kinase (dGTP)
   AMP + dGTP <=> ADP + dGDP  (cytosol)
   Genes: 1182713.3.1644_17.peg

40. Nucleoside-Diphosphate Kinase (ATP:dGDP), EC 2.7.4.6
   ATP + dGDP <=> ADP + dGTP  (cytosol)
   Genes: A1YC_RS05205 or WP_001553278.1
   Rhea 27693; KEGG R01857; MetaNetX MNXR96118

41. Nucleoside triphosphate tripolyhydrolase, EC 3.1.5.1
   dGTP + H2O => Deoxyguanosine + triphosphate(5-)  (cytosol)
   Genes: WP_000057086.1
   MetaNetX MNXR69563

42. adenylate kinase (Inorganic triphosphate), EC 2.7.4.3
   AMP + triphosphate(5-) <=> ADP + Diphosphate  (cytosol)
   Genes: WP_001313630.1 or A1YC_RS15280
   MetaNetX MNXR480

43. Deoxyuridine Kinase (ATP:Deoxyuridine), EC 2.7.1.145, 2.7.1.21
   ATP + Deoxyuridine => ADP + dUMP + H+  (cytosol)
   Genes: (WP_000068076.1 or A1YC_RS11200) or WP_001173653.1
   Rhea 28209; KEGG R02099; MetaNetX MNXR97817

44. Thymidylate Synthase, EC 2.1.1.45
   dUMP + 5,10-Methylenetetrahydrofolate => 7,8-Dihydrofolate + dTMP  (cytosol)
   Genes: 1182713.3.1124_20.peg
   KEGG R02101; MetaNetX MNXR104889

45. DTMP Kinase, EC 2.7.4.12, 2.7.4.13, 2.7.4.9
   ATP + dTMP => ADP + dTDP  (cytosol)
   Genes: (A1YC_RS12110 or WP_001257002.1) or WP_001552516.1
   Rhea 13520; KEGG R02094; MetaNetX MNXR97804

46. adenylate kinase (dTTP)
   AMP + dTTP <=> ADP + dTDP  (cytosol)
   Genes: 1182713.3.1644_17.peg

47. Nucleoside-Diphosphate Kinase (ATP:dTDP), EC 2.7.4.6
   ATP + dTDP <=> ADP + dTTP  (cytosol)
   Genes: A1YC_RS05205 or WP_001553278.1
   Rhea 27685; KEGG R02093; MetaNetX MNXR101937

48. Deoxyuridine Phosphorylase, EC 2.4.2.1, 2.4.2.2, 2.4.2.3, 2.4.2.4
   Deoxyuridine + phosphate <=> 2-Deoxy-D-ribose 1-phosphate + uracil  (cytosol)
   Genes: A1YC_RS21345 or (WP_000224879.1 or WP_000283878.1)
   Rhea 22827; KEGG R02484; MetaNetX MNXR97818

49. guanosine-5-triphosphate,3-diphosphate diphosphatase, EC 3.6.1.40
   Guanosine 3-diphosphate 5-triphosphate + H2O => H+ + phosphate + Guanosine 3,5-bis(diphosphate)  (cytosol)
   Genes: WP_000535977.1 or A1YC_RS01765
   MetaNetX MNXR69191

50. guanosine-3,5-bis(diphosphate) 3-diphosphatase, EC 3.1.7.2
   H2O + Guanosine 3,5-bis(diphosphate) => GDP + Diphosphate  (cytosol)
   Genes: A1YC_RS17360 or A1YC_RS03010
   MetaNetX MNXR69771

51. Inosine hydrolase, EC 3.2.2.8
   H2O + Inosine => Hypoxanthine + D-ribose  (cytosol)
   Genes: A1YC_RS21115 or A1YC_RS06770
   MetaNetX MNXR69281

52. Nucleoside-Diphosphate Kinase (ATP:GDP), EC 2.7.4.6
   ATP + GDP <=> ADP + GTP  (cytosol)
   Genes: A1YC_RS05205 or WP_001553278.1
   Rhea 27689; KEGG R00330; MetaNetX MNXR96119

53. Nucleoside-Diphosphate Kinase (ATP:DIDP), EC 2.7.4.6
   ATP + dIDP <=> ADP + dITP(4-)  (cytosol)
   Genes: WP_001553278.1
   Rhea 30942; KEGG R03530; MetaNetX MNXR101934

54. ATP:nucleoside-phosphate phosphotransferase
   ATP + Nucleoside phosphate <=> ADP + Nucleoside diphosphate  (cytosol)
   Genes: A1YC_RS03020 or WP_001295237.1 or A1YC_RS22795

55. 5-Nucleotidase (dAMP), EC 3.1.3.5, 3.1.3.89
   dAMP(2-) + H2O => 2-deoxyadenosine + phosphate  (cytosol)
   Genes: A1YC_RS15250 or A1YC_RS00875 or A1YC_RS00870 or A1YC_RS00860
   Rhea 29374; KEGG R02088; MetaNetX MNXR102036

56. Deoxyadenosine Deaminase, EC 3.5.4.4
   2-deoxyadenosine + H2O + H+ => Deoxyinosine + Ammonium  (cytosol)
   Genes: A1YC_RS09935 or WP_001552910.1
   Rhea 28193; KEGG R02556; MetaNetX MNXR97076

57. 5-Nucleotidase (AMP), EC 3.1.3.5
   AMP + H2O => Adenosine + phosphate  (cytosol)
   Genes: A1YC_RS00870 or A1YC_RS15250 or A1YC_RS00875 or A1YC_RS00860
   Rhea 29378; KEGG R00183; MetaNetX MNXR102037

58. Adenosine Kinase, EC 2.7.1.20, 2.7.1.74
   Adenosine + ATP => ADP + AMP + H+  (cytosol)
   Genes: A1YC_RS20765 or WP_001269522.1
   Rhea 20827; KEGG R00185; MetaNetX MNXR95456

59. 5-Nucleotidase (dGMP), EC 3.1.3.5, 3.1.3.89
   dGMP + H2O => Deoxyguanosine + phosphate  (cytosol)
   Genes: A1YC_RS00860 or A1YC_RS15250 or A1YC_RS00875 or A1YC_RS00870
   Rhea 29382; KEGG R01968; MetaNetX MNXR102038

60. 3, 5-Cyclic-Nucleotide Phosphodiesterase, EC 3.1.4.17, 3.1.4.35
   3,5-cyclic GMP(1-) + H2O => GMP + H+  (cytosol)
   Genes: A1YC_RS18805
   Rhea 16960; KEGG R01234; MetaNetX MNXR100078

61. Guanylate Kinase (GMP:ATP), EC 2.7.4.8
   ATP + GMP <=> ADP + GDP  (cytosol)
   Genes: (A1YC_RS03020 or WP_001295237.1 or A1YC_RS22795) or (A1YC_RS03020 or WP_001295237.1 or A1YC_RS22795)
   Rhea 20783; KEGG R00332; MetaNetX MNXR100144

62. guanylate kinase (GMPdATP), EC 2.7.4.8
   dATP + GMP <=> dADP + GDP  (cytosol)
   Genes: WP_001295237.1 or A1YC_RS22795 or A1YC_RS03020
   MetaNetX MNXR69139

63. adenylate kinase (dATP)
   AMP + dATP <=> ADP + dADP  (cytosol)
   Genes: 1182713.3.1644_17.peg

64. Nucleoside-Diphosphate Kinase (ATP:dADP), EC 2.7.4.6
   ATP + dADP <=> ADP + dATP  (cytosol)
   Genes: A1YC_RS05205 or WP_001553278.1
   Rhea 27677; KEGG R01137; MetaNetX MNXR101940

65. ATP:AMP Phosphotransferase Ec:2.7.4.11
   ATP + dAMP(2-) <=> ADP + dADP  (cytosol)
   Genes: A1YC_RS15280 or WP_001313630.1
   MetaNetX MNXR68634

66. GMP Reductase, EC 1.7.1.7
   GMP + 2 H+ + NADPH => IMP + NADP+ + Ammonium  (cytosol)
   Genes: 1182713.3.526.peg
   Rhea 17188; KEGG R01134; MetaNetX MNXR100382

67. Adenylosuccinate Synthase, EC 6.3.4.4
   L-aspartate + GTP + IMP => N6-(1,2-Dicarboxyethyl)-AMP + GDP + 2 H+ + phosphate  (cytosol)
   Genes: 1182713.3.175.peg
   Rhea 15756; KEGG R01135; MetaNetX MNXR95495

68. IMP Dehydrogenase, EC 1.1.1.205
   H2O + IMP + NAD+ => H+ + NADH + Xanthosine 5-phosphate  (cytosol)
   Genes: 1182713.3.3791_19.peg
   Rhea 11711; KEGG R01130; MetaNetX MNXR100830

69. GMP Synthase, EC 6.3.5.2
   ATP + L-glutamine + H2O + Xanthosine 5-phosphate => AMP + L-glutamate + GMP + 2 H+ + Diphosphate  (cytosol)
   Genes: 1182713.3.3792_17.peg
   Rhea 11683; KEGG R01231; MetaNetX MNXR100384

70. 5-Nucleotidase (GMP), EC 3.1.3.5
   GMP + H2O => Guanosine + phosphate  (cytosol)
   Genes: A1YC_RS00875 or A1YC_RS15250 or A1YC_RS00870 or A1YC_RS00860
   Rhea 27717; KEGG R01227; MetaNetX MNXR100381

71. Guanosine ribohydrolase, EC 3.2.2.1
   Guanosine + H2O => Guanine + D-ribose  (cytosol)
   Genes: A1YC_RS06770 or A1YC_RS21115
   MetaNetX MNXR69180

72. guanosine kinase, EC 2.7.1.73
   ATP + Guanosine => ADP + GMP + H+  (cytosol)
   Genes: A1YC_RS15265
   MetaNetX MNXR2817

73. Guanosine Aminohydrolase, EC 3.5.4.15
   Guanosine + H2O + H+ <=> Ammonium + xanthosine  (cytosol)
   Genes: A1YC_RS07395
   KEGG R02145; MetaNetX MNXR105466

74. Xanthosine hydrolase, EC 3.2.2.8
   H2O + xanthosine => D-ribose + Xanthine  (cytosol)
   Genes: A1YC_RS06770 or A1YC_RS21115
   MetaNetX MNXR70077

75. 5-Nucleotidase (XMP), EC 3.1.3.5
   H2O + Xanthosine 5-phosphate => phosphate + xanthosine  (cytosol)
   Genes: A1YC_RS00860 or A1YC_RS00870 or A1YC_RS15250 or A1YC_RS00875
   Rhea 28533; KEGG R02719; MetaNetX MNXR102029

76. Ribonucleoside-Diphosphate Reductase (ADP), EC 1.17.4.1
   ADP + Reduced thioredoxin => dADP + H2O + Oxidized thioredoxin  (cytosol)
   Genes: A1YC_RS06420 or (A1YC_RS16725 and A1YC_RS16730 and A1YC_RS16720) or A1YC_RS06425
   KEGG R02017; MetaNetX MNXR104060

77. Ribonucleoside-Diphosphate Reductase (GDP), EC 1.17.4.1
   GDP + Reduced thioredoxin => dGDP + H2O + Oxidized thioredoxin  (cytosol)
   Genes: A1YC_RS06420 or (A1YC_RS16725 and A1YC_RS16730 and A1YC_RS16720) or A1YC_RS06425
   KEGG R02019; MetaNetX MNXR104062

78. Ribonucleoside-Diphosphate Reductase (UDP), EC 1.17.4.1
   Reduced thioredoxin + UDP => dUDP + H2O + Oxidized thioredoxin  (cytosol)
   Genes: A1YC_RS06420 or (A1YC_RS16720 and A1YC_RS16730 and A1YC_RS16725) or A1YC_RS06425
   KEGG R02018; MetaNetX MNXR104066

79. ribonucleoside-triphosphate reductase (ATP), EC 1.17.4.2
   ATP + Reduced thioredoxin => dATP + H2O + Oxidized thioredoxin  (cytosol)
   Genes: A1YC_RS22070
   KEGG R02014; MetaNetX MNXR104070

80. ribonucleoside-triphosphate reductase (GTP), EC 1.17.4.2
   GTP + Reduced thioredoxin => dGTP + H2O + Oxidized thioredoxin  (cytosol)
   Genes: A1YC_RS22070
   KEGG R02020; MetaNetX MNXR104073

81. Sulfate Adenylyltransferase, EC 2.7.7.4
   ATP + H+ + sulfate => 5-adenylyl sulfate(2-) + Diphosphate  (cytosol)
   Genes: 1182713.3.1230_10.peg or 1182713.3.1231_9.peg
   KEGG R00529; MetaNetX MNXR104240

82. Adenylyl-Sulfate Kinase, EC 2.7.1.25
   5-adenylyl sulfate(2-) + ATP => ADP + H+ + Phosphoadenosine phosphosulfate  (cytosol)
   Genes: 1182713.3.1232.peg
   Rhea 24155; KEGG R00509; MetaNetX MNXR95159

83. Thymidine Kinase (ATP:Thymidine), EC 2.7.1.145, 2.7.1.21
   ATP + Thymidine => ADP + dTMP + H+  (cytosol)
   Genes: (WP_000068076.1 or A1YC_RS11200) or WP_001173653.1
   KEGG R01567; MetaNetX MNXR104885

84. UMP Kinase, EC 2.7.4.14, 2.7.4.22, 2.7.4.4
   ATP + UMP <=> ADP + UDP  (cytosol)
   Genes: (A1YC_RS15280 or WP_001313630.1) or (WP_001295237.1 or A1YC_RS22795 or A1YC_RS03020)
   KEGG R00158; MetaNetX MNXR105118

85. ITPcytidine 5-phosphotransferase, EC 2.7.4.14
   Cytidine + ITP(3-) => CMP + H+ + IDP(3-)  (cytosol)
   Genes: (A1YC_RS13190 or WP_000125016.1) or (WP_000808354.1 or A1YC_RS17455)
   MetaNetX MNXR73711

86. Nucleoside-Diphosphate Kinase (ATP:IDP), EC 2.7.4.6
   ATP + IDP(3-) <=> ADP + ITP(3-)  (cytosol)
   Genes: A1YC_RS05205 or WP_001553278.1
   Rhea 30350; KEGG R00722; MetaNetX MNXR101941

Genes: A1YC_RS22175, A1YC_RS02885, WP_001553637.1, 1182713.3.1644_17.peg, WP_001313630.1, A1YC_RS15280, A1YC_RS01630, A1YC_RS18920, WP_001553689.1, A1YC_RS20765, WP_001269522.1, A1YC_RS18815, WP_000917117.1, 1182713.3.1232.peg, 1182713.3.175.peg, WP_001060231.1, A1YC_RS07695, A1YC_RS21010, A1YC_RS22170, A1YC_RS18805, A1YC_RS17340, WP_000207680.1, A1YC_RS19455, A1YC_RS07220, WP_001295424.1, WP_000808354.1, A1YC_RS17455, A1YC_RS13190, WP_000125016.1, A1YC_RS09935, WP_001552910.1, A1YC_RS07225, WP_001234767.1, WP_001295237.1, A1YC_RS22795, A1YC_RS03020, WP_001552516.1, A1YC_RS12110, WP_001257002.1, WP_000068076.1, A1YC_RS11200, WP_001173653.1, A1YC_RS21345, WP_000224879.1, WP_000283878.1, 1182713.3.526.peg, 1182713.3.3792_17.peg, A1YC_RS06770, A1YC_RS21115, A1YC_RS15265, WP_000535977.1, A1YC_RS01765, A1YC_RS17795, A1YC_RS17800, A1YC_RS17805, 1182713.3.3791_19.peg, A1YC_RS05205, WP_001553278.1, 1182713.3.3805_16.peg, A1YC_RS00860, A1YC_RS00870, A1YC_RS15250, A1YC_RS00875, WP_000057086.1, A1YC_RS17360, A1YC_RS03010, A1YC_RS05675, A1YC_RS06420, A1YC_RS16725, A1YC_RS16730, A1YC_RS16720, A1YC_RS06425, A1YC_RS22070, 1182713.3.1230_10.peg, 1182713.3.1231_9.peg, 1182713.3.1124_20.peg, A1YC_RS07395